One subsystem of Path2Models BMID000000141004, a genome-scale metabolic model of Corynebacterium pseudotuberculosis P54B96: 5 reactions and 5 genes.
The model assigns no subsystems; reactions are grouped by the KEGG pathway of their KEGG reaction, so a group may be only a fragment of its pathway. Arrows are two-way because the pipeline did not curate directions.

reaction | equation | compartment | EC | gene rule | PMID
UDP-N-acetylmuramate:L-alanine ligase (ADP-forming) | H(+) + UDP-N-acetylmuramoyl-L-alaninate(3-) + ADP + phosphate ⇌ ATP + L-alanine zwitterion + UDP-N-acetyl-alpha-D-muramate | intracellular | 6.3.2.8 | CpP54B96_1413 | -
L-Glutamine amidohydrolase | H2O + L-glutamine zwitterion ⇌ NH4(+) + L-glutamate | intracellular | 1.4.1.13, 1.4.7.1, 3.5.1.2, 3.5.1.38, 4.3.3.6, 6.3.5.4, 6.3.5.5 | CpP54B96_1468 or CpP54B96_1509 | -
L-Glutamate:NADP+ oxidoreductase (deaminating) | H2O + NADP(+) + L-glutamate ⇌ H(+) + NH4(+) + 2-oxoglutarate + NADPH | intracellular | 1.4.1.13, 1.4.1.2, 1.4.1.3, 1.4.1.4 | CpP54B96_1362 | -
L-glutamate:NAD+ oxidoreductase (deaminating) | H2O + NAD(+) + L-glutamate ⇌ H(+) + NADH(2-) + NH4(+) + 2-oxoglutarate | intracellular | 1.4.1.2, 1.4.1.3, 1.4.1.4 | CpP54B96_1362 | -
glutamate racemase | L-glutamate ⇌ D-glutamate | intracellular | 5.1.1.3 | CpP54B96_1685 | -

Subsystem: D-Glutamine and D-glutamate metabolism